COA SYNTHESIS in an organism or community that the file does not name
Subsystem of Skeletal Muscle ['T3(81400)'] (ACabbia/tissueModels-distance), a genome-scale metabolic model of an organism or community that the file does not name. It holds 7 reactions and 9 genes.
The model file names no subsystems; reactions are grouped by the subsystem or pathway that their identifiers have in BiGG, VMH, KEGG or MetaCyc, so a group may be only a fragment of its pathway.

reaction | equation | compartment | EC | gene rule | PMID
ATP:pantothenate 4-phosphotransferase Pantothenate and CoA biosynthesis EC:2.7.1.33 | ATP(4-) + pantetheine => ADP(3-) + proton + pantetheine 4'-phosphate(2-) | mitochondrion | 2.7.1.33, 2.7.1.34 | HGNC:15894 or HGNC:19365 or HGNC:19366 or HGNC:8598 | -
N-[(R)-4-Phosphopantothenoyl]-L-cysteine carboxy-lyase Pantothenate and CoA biosynthesis EC:4.1.1.36 | N-[(R)-4-phosphonatopantothenoyl]-L-cysteinate(3-) + proton <=> carbon dioxide + pantetheine 4'-phosphate(2-) | mitochondrion | 4.1.1.36 | HGNC:28107 | -
N-((R)-Pantothenoyl)-L-cysteine carboxy-lyase Pantothenate and CoA biosynthesis EC:4.1.1.30 | N-[(R)-pantothenoyl]-L-cysteinate + proton => carbon dioxide + pantetheine | cytoplasm | 4.1.1.30 | - | -
ATP:pantothenate 4-phosphotransferase Pantothenate and CoA biosynthesis EC:2.7.1.33 | ATP(4-) + pantetheine <=> ADP(3-) + proton + pantetheine 4'-phosphate(2-) | cytoplasm | - | HGNC:15894 or HGNC:19365 or HGNC:19366 or HGNC:8598 | -
Phosphopantetheine adenylyltransferase (EC 2.7.7.3) | ATP(4-) + proton + pantetheine 4'-phosphate(2-) => 3'-dephospho-CoA(2-) + diphosphate(3-) | cytoplasm | - | HGNC:29932 | -
Dephospho-CoA nucleotidohydrolase Pantothenate and CoA biosynthesis EC:3.6.1.9 | 3'-dephospho-CoA(2-) + water <=> AMP(2-) + 2 proton + pantetheine 4'-phosphate(2-) | cytoplasm | - | HGNC:3356 or HGNC:3358 | -
(R)-4-Phosphopantothenate:L-cysteine ligase EC:6.3.2.5 | (R)-4'-phosphonatopantothenate(3-) + CTP(4-) + L-cysteine => N-[(R)-4-phosphonatopantothenoyl]-L-cysteinate(3-) + CMP(2-) + proton + diphosphate(3-) | cytoplasm | - | HGNC:25686 | -